# Cardiolipin Biosynthesis CL(12:0/15:1(11Z)/18:1(9Z)/25:0) (SMP0006217, PW007015)

Organism: Saccharomyces cerevisiae
Category: Metabolite Pathway / Metabolic

## Steps
1. Hydrogen Ion + Glycerone phosphate + NADPH => NADP + Glycerol 3-phosphate
2. (2E)-Hexadecenoyl-CoA + Glycerol 3-phosphate => Coenzyme A + 1-palmitoylglycerol 3-phosphate; enzyme: Glycerol-3-phosphate O-acyltransferase (GPT2, SCT1)
3. Palmityl-CoA + 1-palmitoylglycerol 3-phosphate => Coenzyme A + PA(12:0/15:1(11Z)); enzyme: oleoyl-CoA: lysophosphatidate acyltransferase (LOA1, ALE1, TGL4, SLC1, TGL5)
4. Transport: PA(12:0/15:1(11Z)) [Mitochondrial Outer Membrane] => PA(12:0/15:1(11Z)) [Inner Membrane]; transporter: Ups1/Mdm35p heterodimer (UPS1, MDM35)
5. Transport: PA(12:0/15:1(11Z)) [Endoplasmic Reticulum] => PA(12:0/15:1(11Z)) [Mitochondrial Outer Membrane]; transporter: ERMES COMPLEX (MMM1, MDM12, MDM10, MDM34)
6. Cytidine triphosphate + Hydrogen Ion + PA(12:0/15:1(11Z)) => CDP-DG(12:0/15:1(11Z)) + Pyrophosphate; enzyme: Phosphatidate cytidylyltransferase (CDS1, TAM41); EC 2.7.7.41
7. CDP-DG(12:0/15:1(11Z)) + Glycerol 3-phosphate => Cytidine monophosphate + PGP(16:0/16:0) + Hydrogen Ion; enzyme: CDP-diacylglycerol--glycerol-3-phosphate 3-phosphatidyltransferase (PGS1); EC 2.7.8.5
8. Water + PGP(16:0/16:0) => PG(16:0/16:0) + Phosphate; enzyme: Phosphatidylglycerophosphatase GEP4, mitochondrial (GEP4); EC 3.1.3.27
9. PG(16:0/16:0) + CDP-DG(18:1(9Z)/25:0) => Cytidine monophosphate + Hydrogen Ion + CL(12:0/15:1(11Z)/18:1(9Z)/25:0); enzyme: Cardiolipin synthase (CMP-forming) (CRD1); EC 2.7.8.41
10. CL(12:0/15:1(11Z)/18:1(9Z)/25:0) => CL(12:0/15:1(11Z)/18:1(9Z)/25:0) (the change is not specified)
11. CL(12:0/15:1(11Z)/18:1(9Z)/25:0) => 1-MLCL(0:0/16:0/16:0/16:0); enzyme: lipase Cldp1 (CENPK1137D_3078)
12. 1-MLCL(0:0/16:0/16:0/16:0) => 2-MLCL(16:0/16:0/16:0/0:0)
13. 2-MLCL(16:0/16:0/16:0/0:0) => 2-MLCL(16:0/16:0/16:0/0:0) (the change is not specified)
14. 2-MLCL(16:0/16:0/16:0/0:0) => CL(12:0/15:1(11Z)/18:1(9Z)/25:0); enzyme: transacylase Taz1p (CENPK1137D_1833)

## Proteins
Glycerol-3-phosphate O-acyltransferase 2 (GPT2, P36148); Glycerol-3-phosphate O-acyltransferase 1 (SCT1, P32784); acyl-CoA:lyso-phospholipid acyltransferase (ALE1, Q08548); Probable 1-acyl-sn-glycerol-3-phosphate acyltransferase (SLC1, P33333); Lipase 4 (TGL4, P36165); Lysophosphatidic acid:oleoyl-CoA acyltransferase 1 (LOA1, Q06508); Lipase 5 (TGL5, Q12043); CDP-diacylglycerol--glycerol-3-phosphate 3-phosphatidyltransferase (PGS1, P25578); Phosphatidate cytidylyltransferase, mitochondrial (TAM41, P53230); Phosphatidylglycerophosphatase GEP4, mitochondrial (GEP4, P38812); Protein UPS1, mitochondrial (UPS1, Q05776); Mitochondrial distribution and morphology protein 34 (MDM34, P53083); Phosphatidate cytidylyltransferase (CDS1, P38221); Mitochondrial distribution and morphology protein 35 (MDM35, O60200); Maintenance of mitochondrial morphology protein 1 (MMM1, P41800); Mitochondrial distribution and morphology protein 10 (MDM10, P18409); Mitochondrial distribution and morphology protein 12 (MDM12, Q92328); Cardiolipin synthase (CMP-forming) (CRD1, Q07560); lipase Cldp1 (CENPK1137D_3078, N1P9W4); transacylase Taz1p (CENPK1137D_1833, N1NWI7)

## Metabolites
(2E)-Hexadecenoyl-CoA; 1-MLCL(0:0/16:0/16:0/16:0); 1-palmitoylglycerol 3-phosphate; 2-MLCL(16:0/16:0/16:0/0:0); CDP-DG(12:0/15:1(11Z)); CDP-DG(18:1(9Z)/25:0); CL(12:0/15:1(11Z)/18:1(9Z)/25:0); Coenzyme A; Cytidine monophosphate; Cytidine triphosphate; Glycerol 3-phosphate; Glycerone phosphate; Hydrogen Ion; NADP; NADPH; PA(12:0/15:1(11Z)); PG(16:0/16:0); PGP(16:0/16:0); Palmityl-CoA; Phosphate; Pyrophosphate; Water

## Description
The biosynthesis of cardiolipin (CL) begins in the endoplasmic reticulum. Glycerone phosphate interacts with an NADPH resulting in the release of NADP and glycerol 3-phosphate. Glycerol 3-phosphate reacts with glycerol-3-phosphate O-acyltransferase resulting in the release of 1-acyl-sn-glycerol 3-phosphate (lysophosphatidic acid or LysoPA). The resulting compound reacts with an acyl-CoA via lysophosphatidate acyltransferase, resulting in the release of a phosphatidic acid (PA or 1,2-diacyl-sn-glycerol 3-phosphate). Phosphatidic acid is transported to the mitochondrial outer membrane. Once in, it gets transported into the mitochondrial inner membrane. The phosphatidic acid reacts with cytidine triphosphate through a phosphatidate cytidyltransferase resulting in the release of a CDP-diacylglycerol (CDP-DG). The resulting compound reacts with a glycerol 3-phosphate through a CDP-diacylglycerol-glycerol-3-phosphate 3-phosphatidyltransferase resulting in the release of cytidine monophosphate and phosphatidylglycerophosphate (PGP). PGP reacts with phosphatidylglycerophosphatase GEP4 resulting in the release of phosphatidylglycerol (PG). PG reacts with a CDP-DG through a cardiolipin synthase resulting in the release of CL and cytidine monophosphate. Cardiolipin remodelling begins with the removal of an acyl chain to form 1-monolysocardiolipin (1-MLCL) via the lipase Cld1p. This is followed by the enzyme Taz1p transferring an acyl chain from a phospholipid (e.g. phosphatidylcholine) to reform cardiolipin.

## References
PMID 8196651, PMID 7961476, PMID 15210723, PMID 7476212, PMID 8789261, PMID 9169874, PMID 11544256, PMID 8196765, PMID 24374639, PMID 7608137, PMID 1332308, PMID 8972579, PMID 8203164